SRR9221964.asm1 (Gibbons-Lab/2021_microbiome_course_data): Cofactor and Prosthetic Group Biosynthesis
Organism: an organism or community that the file does not name
117 reactions and 138 genes.
The model file names no subsystems; reactions are grouped by the subsystem or pathway that their identifiers have in BiGG, VMH, KEGG or MetaCyc, so a group may be only a fragment of its pathway.

1. P-aminobenzoyl-glutamate hydrolase
   4-aminobenzoyl-glutamate + H2O <=> 4-Aminobenzoate + L-Glutamate  (cytosol)
   Genes: k141_1803_252 and k141_1969_1

2. Dihydropteroate synthase, EC 2.5.1.15
   4-Aminobenzoate + 6-hydroxymethyl-dihydropterin pyrophosphate => Dihydropteroate + Diphosphate  (cytosol)
   Genes: k141_1326_6 or k141_1491_3

3. Dihydrofolate synthase, EC 6.3.2.12, 6.3.2.17
   ATP + Dihydropteroate + L-Glutamate => ADP + 7,8-Dihydrofolate + H+ + Phosphate  (cytosol)
   Genes: k141_1560_2 or k141_98_45

4. Dihydrofolate reductase, EC 1.5.1.3
   7,8-Dihydrofolate + H+ + Nicotinamide adenine dinucleotide phosphate - reduced <=> Nicotinamide adenine dinucleotide phosphate + 5,6,7,8-Tetrahydrofolate  (cytosol)
   Genes: k141_1148_168 or k141_1148_169 or k141_1326_49 or k141_1326_6 or k141_1469_1 or k141_1469_2 or k141_1803_271

5. Glutamyl-tRNA synthetase, EC 6.1.1.17, 6.1.1.24
   ATP + L-Glutamate + TRNA (Glu) => AMP + L-Glutamyl-tRNA(Glu) + Diphosphate  (cytosol)
   Genes: k141_1105_165 or k141_1803_50 or k141_439_1 or (k141_1803_50 and k141_439_1)

6. Glutamyl-tRNA reductase, EC 1.2.1.70
   L-Glutamyl-tRNA(Glu) + H+ + Nicotinamide adenine dinucleotide phosphate - reduced => L-Glutamate 1-semialdehyde + Nicotinamide adenine dinucleotide phosphate + TRNA (Glu)  (cytosol)
   Genes: k141_1828_6 or k141_722_1

7. Glutamate-1-semialdehyde aminotransferase, EC 5.4.3.8
   L-Glutamate 1-semialdehyde <=> 5-Amino-4-oxopentanoate  (cytosol)
   Genes: k141_722_2

8. Porphobilinogen synthase, EC 4.2.1.24
   2 5-Amino-4-oxopentanoate => 2 H2O + H+ + Porphobilinogen  (cytosol)
   Genes: k141_1603_1 or k141_722_6

9. Hydroxymethylbilane synthase, EC 2.5.1.61, 4.3.1.8
   H2O + 4 Porphobilinogen => Hydroxymethylbilane + 4 Ammonium  (cytosol)
   Genes: k141_722_4

10. Uroporphyrinogen-III synthase, EC 4.2.1.75
   Hydroxymethylbilane => H2O + Uroporphyrinogen III  (cytosol)
   Genes: k141_722_5

11. Uroporphyrinogen methyltransferase, EC 2.1.1.107
   2 S-Adenosyl-L-methionine + Uroporphyrinogen III => 2 S-Adenosyl-L-homocysteine + Dihydrosirohydrochlorin + H+  (cytosol)
   Genes: k141_722_5 or (k141_722_5 and k141_722_7)

12. Sirohydrochlorin dehydrogenase (NAD), EC 1.3.1.76
   Dihydrosirohydrochlorin + Nicotinamide adenine dinucleotide => H+ + Nicotinamide adenine dinucleotide - reduced + Sirohydrochlorin  (cytosol)
   Genes: k141_722_5 or k141_722_7 or (k141_722_5 and k141_722_7)

13. Sirohydrochlorin ferrochelatase, EC 4.99.1.4
   Fe2+ + Sirohydrochlorin => 3 H+ + Siroheme  (cytosol)
   Genes: k141_722_5 or k141_722_7 or (k141_722_5 and k141_722_7)

14. Uroporphyrinogen decarboxylase (uroporphyrinogen III), EC 4.1.1.37
   4 H+ + Uroporphyrinogen III => 4 CO2 + Coproporphyrinogen III  (cytosol)
   Genes: k141_1756_1

15. Coproporphyrinogen oxidase (O2 required), EC 1.3.3.3
   Coproporphyrinogen III + 2 H+ + O2 => 2 CO2 + 2 H2O + Protoporphyrinogen IX  (cytosol)
   Genes: k141_1307_58 or k141_698_120

16. Protoporphyrinogen oxidase (aerobic), EC 1.3.3.4
   1.5 O2 + Protoporphyrinogen IX => 3 H2O + Protoporphyrin  (cytosol)
   Genes: k141_1828_3

17. Ferrochelatase, EC 4.99.1.1
   Fe2+ + Protoporphyrin => 2 H+ + Protoheme  (cytosol)
   Genes: k141_615_4

18. Oxygen Independent coproporphyrinogen-III oxidase, EC 1.3.98.3, 1.3.99.22
   2 S-Adenosyl-L-methionine + Coproporphyrinogen III => 2 CO2 + 2 5'-Deoxyadenosine + 2 L-Methionine + Protoporphyrinogen IX  (cytosol)
   Genes: k141_1307_58 or k141_698_120

19. 5'-deoxyadenosine nuclosidase
   5'-Deoxyadenosine + H2O => 5'-deoxyribose + Adenine  (cytosol)
   Genes: k141_1307_26

20. O-Phospho-4-hydroxy-L-threonine:2-oxoglutarate aminotransferase, EC 2.6.1.52
   L-Glutamate + 2-Oxo-3-hydroxy-4-phosphobutanoate <=> 2-Oxoglutarate + O-Phospho-4-hydroxy-L-threonine  (cytosol)
   Genes: k141_230_3

21. 4-Hydroxy-L-threonine synthase, EC 4.2.3.1
   H2O + O-Phospho-4-hydroxy-L-threonine => 4-Hydroxy-L-threonine + Phosphate  (cytosol)
   Genes: k141_1548_1

22. 4-Hydroxy-L-threonine kinase, EC 2.7.1
   4-Hydroxy-L-threonine + ATP => ADP + H+ + O-Phospho-4-hydroxy-L-threonine  (cytosol)

23. Pyridoxal 5-phosphate synthase, EC 4.3.3.6
   Glyceraldehyde 3-phosphate + L-Glutamine + D-Ribulose 5-phosphate <=> L-Glutamate + 3 H2O + H+ + Phosphate + Pyridoxal 5'-phosphate  (cytosol)
   Genes: k141_1105_122 or (k141_1105_121 and k141_1105_122)

24. D-alanine transaminase
   D-Alanine + Pyridoxal 5'-phosphate => Pyridoxamine 5'-phosphate + Pyruvate  (cytosol)
   Genes: k141_1803_13

25. Hypothetical enyme, EC 3.1.3.74
   H2O + Pyridoxamine 5'-phosphate => Phosphate + Pyridoxamine  (cytosol)

26. Pyridoxamine kinase, EC 2.7.1.35
   ATP + Pyridoxamine => ADP + H+ + Pyridoxamine 5'-phosphate  (cytosol)
   Genes: k141_595_1

27. 1-deoxy-D-xylulose 5-phosphate synthase, EC 2.2.1.7
   Glyceraldehyde 3-phosphate + H+ + Pyruvate => CO2 + 1-deoxy-D-xylulose 5-phosphate  (cytosol)
   Genes: k141_1326_22 or k141_1844_109

28. 1-deoxy-D-xylulose reductoisomerase, EC 1.1.1.267
   1-deoxy-D-xylulose 5-phosphate + H+ + Nicotinamide adenine dinucleotide phosphate - reduced => 2-C-methyl-D-erythritol 4-phosphate + Nicotinamide adenine dinucleotide phosphate  (cytosol)
   Genes: k141_1623_3 or k141_305_2

29. 2-C-methyl-D-erythritol 4-phosphate cytidylyltransferase, EC 2.7.7.60
   2-C-methyl-D-erythritol 4-phosphate + CTP + H+ => 4-(cytidine 5'-diphospho)-2-C-methyl-D-erythritol + Diphosphate  (cytosol)
   Genes: k141_1803_43 or k141_1803_48

30. 4-(cytidine 5'-diphospho)-2-C-methyl-D-erythritol kinase, EC 2.7.1.148
   4-(cytidine 5'-diphospho)-2-C-methyl-D-erythritol + ATP => 2-phospho-4-(cytidine 5'-diphospho)-2-C-methyl-D-erythritol + ADP + H+  (cytosol)
   Genes: k141_1149_3 or k141_1484_20

31. 2-C-methyl-D-erythritol 2,4-cyclodiphosphate synthase, EC 4.6.1.12
   2-phospho-4-(cytidine 5'-diphospho)-2-C-methyl-D-erythritol => 2-C-methyl-D-erythritol 2,4-cyclodiphosphate + CMP  (cytosol)
   Genes: k141_1803_48

32. 2C-methyl-D-erythritol 2,4 cyclodiphosphate dehydratase
   2-C-methyl-D-erythritol 2,4-cyclodiphosphate + Nicotinamide adenine dinucleotide - reduced => 1-hydroxy-2-methyl-2-(E)-butenyl 4-diphosphate + H2O + Nicotinamide adenine dinucleotide  (cytosol)
   Genes: k141_1110_44

33. 1-hydroxy-2-methyl-2-(E)-butenyl 4-diphosphate reductase (dmpp), EC 1.17.1.2
   1-hydroxy-2-methyl-2-(E)-butenyl 4-diphosphate + H+ + Nicotinamide adenine dinucleotide - reduced => Dimethylallyl diphosphate + H2O + Nicotinamide adenine dinucleotide  (cytosol)
   Genes: k141_1110_38 or k141_1148_144

34. Dimethylallyltranstransferase, EC 2.5.1.1
   Dimethylallyl diphosphate + Isopentenyl diphosphate => Geranyl diphosphate + Diphosphate  (cytosol)
   Genes: k141_1844_110 or k141_220_2

35. Geranyltranstransferase, EC 2.5.1.10
   Geranyl diphosphate + Isopentenyl diphosphate => Farnesyl diphosphate + Diphosphate  (cytosol)
   Genes: k141_1623_5 or k141_1844_110 or k141_220_2 or k141_706_1

36. Octaprenyl pyrophosphate synthase, EC 2.5.1.90
   Farnesyl diphosphate + 5 Isopentenyl diphosphate => All-trans-Octaprenyl diphosphate + 5 Diphosphate  (cytosol)
   Genes: k141_1537_2 or k141_220_2 or k141_24_19

37. 1,4-dihydroxy-2-naphthoate octaprenyltransferase, EC 2.5.1.74
   1,4-Dihydroxy-2-naphthoate + H+ + All-trans-Octaprenyl diphosphate => 2-Demethylmenaquinol 8 + CO2 + Diphosphate  (cytosol)
   Genes: k141_1326_66 and k141_1326_67

38. S-adenosylmethione:2-demthylmenaquinole methyltransferase (menaquinone 8), EC 2.1.1.163
   2-Demethylmenaquinol 8 + S-Adenosyl-L-methionine => S-Adenosyl-L-homocysteine + H+ + Menaquinol 8  (cytosol)
   Genes: k141_1582_3

39. Undecaprenyl diphosphate synthase, EC 2.5.1.31
   Farnesyl diphosphate + 8 Isopentenyl diphosphate + H+ => 8 Diphosphate + Undecaprenyl diphosphate  (cytosol)
   Genes: k141_1623_5 or (k141_1623_5 and k141_24_19)

40. 1-hydroxy-2-methyl-2-(E)-butenyl 4-diphosphate reductase (ipdp), EC 1.17.1.2
   1-hydroxy-2-methyl-2-(E)-butenyl 4-diphosphate + H+ + Nicotinamide adenine dinucleotide - reduced => H2O + Isopentenyl diphosphate + Nicotinamide adenine dinucleotide  (cytosol)
   Genes: k141_1110_38 or k141_1148_144

41. Thiazole phosphate synthesis
   ATP + L-Cysteine + 1-deoxy-D-xylulose 5-phosphate + L-Tyrosine => 4-Hydroxy-benzyl alcohol + 4-Methyl-5-(2-phosphoethyl)-thiazole + L-Alanine + AMP + CO2 + H2O + H+ + Diphosphate  (cytosol)
   Genes: k141_1572_28 or k141_698_34 or k141_698_35 or k141_948_2 or (k141_128_1 and k141_698_35)

42. Thiamine-phosphate diphosphorylase, EC 2.5.1.3
   2-Methyl-4-amino-5-hydroxymethylpyrimidine diphosphate + 4-Methyl-5-(2-phosphoethyl)-thiazole + H+ => Diphosphate + Thiamin monophosphate  (cytosol)
   Genes: k141_1038_1 or k141_1680_10 or k141_445_2

43. Thiamine-phosphate kinase, EC 2.7.4.16
   ATP + Thiamin monophosphate => ADP + Thiamine diphosphate  (cytosol)
   Genes: k141_948_2

44. Thiamin pyrophosphatase, EC 3.6.1.-, 3.6.1.15
   H2O + Thiamine diphosphate => H+ + Phosphate + Thiamin monophosphate  (cytosol)
   Genes: k141_698_13

45. Alanine transaminase
   L-Alanine + Pyridoxal 5'-phosphate => Pyridoxamine 5'-phosphate + Pyruvate  (cytosol)
   Genes: k141_1803_13

46. Pyridoxal 5-phosphate phosphatase, EC 3.1.3.74
   H2O + Pyridoxal 5'-phosphate => Phosphate + Pyridoxal  (cytosol)
   Genes: k141_1484_37 or k141_1963_20

47. Pyridoxal kinase, EC 2.7.1.35
   ATP + Pyridoxal => ADP + H+ + Pyridoxal 5'-phosphate  (cytosol)
   Genes: k141_595_1

48. 4-aminobenzoate synthase, EC 4.1.3.38
   4-amino-4-deoxychorismate => 4-Aminobenzoate + H+ + Pyruvate  (cytosol)
   Genes: k141_1307_32

49. Adenosyl cobinamide kinase, EC 2.7.1.156
   Adenosyl cobinamide + ATP => Adenosyl cobinamide phosphate + ADP + H+  (cytosol)
   Genes: k141_1105_20

50. S-adenosylmethione:2-demethylmenaquinone methyltransferase
   2-Demethylmenaquinone 8 + S-Adenosyl-L-methionine => S-Adenosyl-L-homocysteine + H+ + Menaquinone 8  (cytosol)
   Genes: k141_1582_3

51. L-aspartate oxidase
   L-Aspartate + Menaquinone 8 => H+ + Iminoaspartate + Menaquinol 8  (cytosol)
   Genes: k141_1362_2 or k141_1996_1 or k141_2031_2

52. Quinolinate synthase, EC 2.5.1.72
   Dihydroxyacetone phosphate + Iminoaspartate => 2 H2O + Phosphate + Quinolinate  (cytosol)

53. Nicotinate-nucleotide diphosphorylase (carboxylating), EC 2.4.2.19
   2 H+ + 5-Phospho-alpha-D-ribose 1-diphosphate + Quinolinate => CO2 + Nicotinate D-ribonucleotide + Diphosphate  (cytosol)

54. Aspartate 1-decarboxylase, EC 4.1.1.11, 4.1.1.15
   L-Aspartate + H+ => Beta-Alanine + CO2  (cytosol)
   Genes: k141_359_2

55. Pantothenate synthase, EC 6.3.2.1
   Beta-Alanine + ATP + (R)-Pantoate => AMP + H+ + (R)-Pantothenate + Diphosphate  (cytosol)
   Genes: k141_151_1

56. Pantothenate kinase, EC 2.7.1.33
   ATP + (R)-Pantothenate => D-4'-Phosphopantothenate + ADP + H+  (cytosol)
   Genes: k141_1307_28 or k141_575_24

57. Phosphopantothenate-cysteine ligase, EC 6.3.2.5
   D-4'-Phosphopantothenate + CTP + L-Cysteine => N-((R)-4-Phosphopantothenoyl)-L-cysteine + CMP + H+ + Diphosphate  (cytosol)
   Genes: k141_575_25

58. Phosphopantothenoylcysteine decarboxylase, EC 4.1.1.36
   N-((R)-4-Phosphopantothenoyl)-L-cysteine + H+ => CO2 + Pantetheine 4'-phosphate  (cytosol)
   Genes: k141_263_3 or k141_575_25

59. Pantetheine-phosphate adenylyltransferase, EC 2.7.7.3
   ATP + H+ + Pantetheine 4'-phosphate => Dephospho-CoA + Diphosphate  (cytosol)
   Genes: k141_1148_33 or k141_411_3

60. Dephospho-CoA kinase, EC 2.7.1.24
   ATP + Dephospho-CoA => ADP + Coenzyme A + H+  (cytosol)
   Genes: k141_24_41

61. L-aspartate oxidase
   L-Aspartate + Ubiquinone-8 => H+ + Iminoaspartate + Ubiquinol-8  (cytosol)
   Genes: k141_1362_2 or k141_1996_1 or k141_2031_2

62. L-aspartate oxidase, EC 1.5.99
   L-Aspartate + Fumarate => H+ + Iminoaspartate + Succinate  (cytosol)
   Genes: k141_1142_2 or k141_1362_2 or k141_1996_1 or k141_2031_2

63. L-aspartate oxidase, EC 1.4.3.16
   L-Aspartate + O2 => Hydrogen peroxide + H+ + Iminoaspartate  (cytosol)
   Genes: k141_1362_2 or k141_1557_1 or k141_1996_1 or k141_2031_2 or k141_763_1

64. 3,4-Dihydroxy-2-butanone-4-phosphate synthase, EC 4.1.99.12
   D-Ribulose 5-phosphate => 3,4-dihydroxy-2-butanone 4-phosphate + Formate  (cytosol)
   Genes: k141_1249_2

65. Riboflavin synthase, EC 2.5.1.78, 2.5.1.9
   4-(1-D-Ribitylamino)-5-aminouracil + 3,4-dihydroxy-2-butanone 4-phosphate => 6,7-Dimethyl-8-(1-D-ribityl)lumazine + 2 H2O + Phosphate  (cytosol)
   Genes: k141_1620_1

66. Riboflavin synthase, EC 2.5.1.9
   2 6,7-Dimethyl-8-(1-D-ribityl)lumazine => 4-(1-D-Ribitylamino)-5-aminouracil + Riboflavin C17H20N4O6  (cytosol)
   Genes: k141_1620_1

67. Flavin reductase, EC 1.5.1.30, 1.5.1.41
   H+ + Nicotinamide adenine dinucleotide phosphate - reduced + Riboflavin C17H20N4O6 => Nicotinamide adenine dinucleotide phosphate + Reduced riboflavin  (cytosol)
   Genes: k141_1803_173

68. Riboflavin kinase, EC 2.7.1.26
   ATP + Riboflavin C17H20N4O6 => ADP + FMN C17H19N4O9P + H+  (cytosol)
   Genes: k141_1307_56 or k141_1873_3

69. FMN adenylyltransferase, EC 2.7.7.2
   ATP + FMN C17H19N4O9P + H+ => Flavin adenine dinucleotide oxidized + Diphosphate  (cytosol)
   Genes: k141_1307_56 or k141_1873_3

70. FMN reductase, EC 1.5.1.-, 1.5.1.36, 1.5.1.39, 1.5.1.41, 1.5.1.42
   FMN C17H19N4O9P + H+ + Nicotinamide adenine dinucleotide - reduced => Reduced FMN + Nicotinamide adenine dinucleotide  (cytosol)
   Genes: k141_698_156

71. FMN reductase, EC 1.5.1.-, 1.5.1.38, 1.5.1.39
   FMN C17H19N4O9P + H+ + Nicotinamide adenine dinucleotide phosphate - reduced => Reduced FMN + Nicotinamide adenine dinucleotide phosphate  (cytosol)
   Genes: k141_1326_92 or k141_1803_173 or k141_698_156

72. 2,3-dihydroxybenzoylserine hydrolase
   2,3-dihydroxybenzoylserine + H2O => 2,3-Dihydroxybenzoate + L-Serine  (cytosol)

73. 2,3-dihydro-2,3-dihydroxybenzoate dehydrogenase, EC 1.3.1.28
   2,3-Dihydro-2,3-dihydroxybenzoate + Nicotinamide adenine dinucleotide <=> 2,3-Dihydroxybenzoate + H+ + Nicotinamide adenine dinucleotide - reduced  (cytosol)
   Genes: k141_123_1 or k141_1545_16 or k141_1803_271

74. Dihydromonapterin reductase
   Dihydromonapterin + H+ + Nicotinamide adenine dinucleotide phosphate - reduced => Nicotinamide adenine dinucleotide phosphate + Tetrahydromonapterin  (cytosol)
   Genes: k141_1326_49

75. Erythrose 4-phosphate dehydrogenase, EC 1.2.1.72
   D-Erythrose 4-phosphate + H2O + Nicotinamide adenine dinucleotide <=> 4-Phospho-D-erythronate + 2 H+ + Nicotinamide adenine dinucleotide - reduced  (cytosol)
   Genes: k141_1215_1 or k141_1803_125

76. Erythronate 4-phosphate (4per) dehydrogenase, EC 1.1.1.290
   4-Phospho-D-erythronate + Nicotinamide adenine dinucleotide <=> H+ + Nicotinamide adenine dinucleotide - reduced + 2-Oxo-3-hydroxy-4-phosphobutanoate  (cytosol)
   Genes: k141_129_90

77. GDP diphosphokinase, EC 2.7.6.5
   ATP + GDP => AMP + H+ + Guanosine 3',5'-bis(diphosphate)  (cytosol)
   Genes: k141_1148_206 or k141_186_3 or k141_90_3

78. Guanosine-3',5'-bis(diphosphate) 3'-diphosphatase, EC 3.1.7.2
   H2O + Guanosine 3',5'-bis(diphosphate) => GDP + Diphosphate  (cytosol)
   Genes: k141_1148_206 or k141_186_3 or k141_90_3

79. Glutathione oxidoreductase, EC 1.8.1.7
   Oxidized glutathione + H+ + Nicotinamide adenine dinucleotide phosphate - reduced <=> 2 Reduced glutathione + Nicotinamide adenine dinucleotide phosphate  (cytosol)
   Genes: k141_1803_217 or k141_853_1

80. Glutathione hydralase (periplasmic), EC 3.4.19.13
   Reduced glutathione + H2O => Cys Gly + L-Glutamate  (periplasm)
   Genes: k141_1125_3

81. GTP cyclohydrolase I, EC 3.5.4.16
   GTP + H2O => 2-Amino-4-hydroxy-6-(erythro-1,2,3-trihydroxypropyl)dihydropteridine triphosphate + Formate + H+  (cytosol)
   Genes: k141_1844_139 or k141_698_100

82. Dihydroneopterin triphosphate pyrophosphatase, EC 3.6.1.67
   2-Amino-4-hydroxy-6-(erythro-1,2,3-trihydroxypropyl)dihydropteridine triphosphate + H2O => Dihydroneopterin monophosphate + H+ + Diphosphate  (cytosol)
   Genes: k141_1105_89 or k141_1698_7 or k141_2053_1 or k141_24_14 or k141_350_1 or k141_613_1

83. Dihydroneopterin monophosphate dephosphorylase, EC 3.6.1.-
   Dihydroneopterin monophosphate + H2O => Dihydroneopterin + Phosphate  (cytosol)
   Genes: k141_1105_89 or k141_1148_38 or k141_1698_7 or k141_350_1

84. Dihydroneopterin aldolase reversible, EC 4.1.2.25
   Dihydroneopterin <=> 6-hydroxymethyl dihydropterin + Glycolaldehyde  (cytosol)

85. 6-hydroxymethyl-dihydropterin pyrophosphokinase, EC 2.7.6.3
   6-hydroxymethyl dihydropterin + ATP => 6-hydroxymethyl-dihydropterin pyrophosphate + AMP + H+  (cytosol)
   Genes: k141_1326_6 or k141_1326_8 or k141_1491_3 or k141_151_3

86. GTP cyclohydrolase II (25drapp), EC 3.5.4.25
   GTP + 3 H2O => 2,5-Diamino-6-(ribosylamino)-4-(3H)-pyrimidinone 5'-phosphate + Formate + 2 H+ + Diphosphate  (cytosol)
   Genes: k141_1249_2

87. Diaminohydroxyphosphoribosylaminopryrimidine deaminase (25drapp), EC 3.5.4.26
   2,5-Diamino-6-(ribosylamino)-4-(3H)-pyrimidinone 5'-phosphate + H2O + H+ => 5-Amino-6-(5'-phosphoribosylamino)uracil + Ammonium  (cytosol)
   Genes: k141_1326_83 or k141_1620_2

88. 5-amino-6-(5-phosphoribosylamino)uracil reductase, EC 1.1.1.193
   5-Amino-6-(5'-phosphoribosylamino)uracil + H+ + Nicotinamide adenine dinucleotide phosphate - reduced => 5-Amino-6-(5'-phosphoribitylamino)uracil + Nicotinamide adenine dinucleotide phosphate  (cytosol)
   Genes: k141_1326_83 or k141_1620_2

89. Pyrimidine phosphatase, EC 3.1.3.-, 3.1.3.104
   5-Amino-6-(5'-phosphoribitylamino)uracil + H2O => 4-(1-D-Ribitylamino)-5-aminouracil + Phosphate  (cytosol)
   Genes: k141_1620_1 or k141_186_18

90. GTP diphosphokinase, EC 2.7.6.5
   ATP + GTP => AMP + Guanosine 3'-diphosphate 5'-triphosphate + H+  (cytosol)
   Genes: k141_1148_206 or k141_1628_1 or k141_186_3

91. Guanosine 3'-diphosphate 5'-triphosphate 3'-diphosphatase, EC 3.1.7.2
   Guanosine 3'-diphosphate 5'-triphosphate + H2O => GTP + Diphosphate  (cytosol)
   Genes: k141_1148_206 or k141_90_3

92. Guanosine-5'-triphosphate,3'-diphosphate diphosphatase, EC 3.6.1.11, 3.6.1.40
   Guanosine 3'-diphosphate 5'-triphosphate + H2O => H+ + Phosphate + Guanosine 3',5'-bis(diphosphate)  (cytosol)
   Genes: k141_1590_1

93. Hydroxyethylthiazole kinase, EC 2.7.1.50
   4-Methyl-5-(2-hydroxyethyl)-thiazole + ATP => 4-Methyl-5-(2-phosphoethyl)-thiazole + ADP + H+  (cytosol)
   Genes: k141_1680_10 or k141_1680_11

94. Hydroxymethylpyrimidine kinase (ATP), EC 2.7.1.49
   4-Amino-5-hydroxymethyl-2-methylpyrimidine + ATP => 4-Amino-2-methyl-5-phosphomethylpyrimidine + ADP + H+  (cytosol)
   Genes: k141_1038_1 or k141_1680_9 or k141_595_1

95. Phosphomethylpyrimidine kinase, EC 2.7.4.7
   4-Amino-2-methyl-5-phosphomethylpyrimidine + ATP => 2-Methyl-4-amino-5-hydroxymethylpyrimidine diphosphate + ADP  (cytosol)
   Genes: k141_1038_1 or k141_1572_11 or k141_1680_9

96. 2-Methyl-4-amino-5-hydroxymethylpyrimidine diphosphatase
   2-Methyl-4-amino-5-hydroxymethylpyrimidine diphosphate + H2O => 4-Amino-2-methyl-5-phosphomethylpyrimidine + H+ + Phosphate  (cytosol)
   Genes: k141_1963_20

97. Isochorismate synthase, EC 5.4.4.2
   Chorismate <=> Isochorismate  (cytosol)

98. Isochorismatase, EC 3.3.2.1
   H2O + Isochorismate => 2,3-Dihydro-2,3-dihydroxybenzoate + Pyruvate  (cytosol)
   Genes: k141_1307_67

99. L threonine kinase, EC 2.7.1.177
   ATP + L-Threonine => ADP + H+ + L-Threonine O-3-phosphate  (cytosol)
   Genes: k141_1105_24 or k141_1148_111

100. L threonine phosphate decarboxylase, EC 4.1.1.81
   H+ + L-Threonine O-3-phosphate => D-1-Aminopropan-2-ol O-phosphate + CO2  (cytosol)
   Genes: k141_1105_15

101. 3-methyl-2-oxobutanoate hydroxymethyltransferase, EC 2.1.2.11
   3-Methyl-2-oxobutanoate + H2O + 5,10-Methylenetetrahydrofolate => 2-Dehydropantoate + 5,6,7,8-Tetrahydrofolate  (cytosol)
   Genes: k141_151_2

102. 2-dehydropantoate 2-reductase, EC 1.1.1.169
   2-Dehydropantoate + H+ + Nicotinamide adenine dinucleotide phosphate - reduced => Nicotinamide adenine dinucleotide phosphate + (R)-Pantoate  (cytosol)
   Genes: k141_1318_3

103. NAD diphosphatase, EC 3.6.1.22, 3.6.1.9
   H2O + Nicotinamide adenine dinucleotide => AMP + 2 H+ + NMN  (cytosol)
   Genes: k141_1105_163 or k141_1875_7 or k141_24_14

104. Nicotinamide-nucleotide adenylyltransferase, EC 2.7.7.1, 2.7.7.18
   ATP + H+ + NMN => Nicotinamide adenine dinucleotide + Diphosphate  (cytosol)
   Genes: k141_1307_25

105. Nicotinamide-nucleotide amidase, EC 3.5.1.42
   H2O + NMN => Ammonium + Nicotinate D-ribonucleotide  (cytosol)
   Genes: k141_1564_2

106. NAD kinase, EC 2.7.1.23
   ATP + Nicotinamide adenine dinucleotide => ADP + H+ + Nicotinamide adenine dinucleotide phosphate  (cytosol)
   Genes: k141_1787_5 or k141_186_2

107. NAD nucleosidase, EC 3.2.2.5, 3.2.2.6, 3.5.1.-
   H2O + Nicotinamide adenine dinucleotide => ADPribose + H+ + Nicotinamide  (cytosol)

108. Nicotinamidase, EC 3.5.1.19
   H2O + Nicotinamide => Nicotinate + Ammonium  (cytosol)
   Genes: k141_954_5

109. Nicotinic acid mononucleotide pyrophosphorylase, EC 6.3.4.21
   ATP + H2O + Nicotinate + 5-Phospho-alpha-D-ribose 1-diphosphate => ADP + Nicotinate D-ribonucleotide + Phosphate + Diphosphate  (cytosol)
   Genes: k141_1307_68

110. NAD synthase (nh3), EC 6.3.1.5, 6.3.5.1
   ATP + Deamino-NAD+ + Ammonium => AMP + H+ + Nicotinamide adenine dinucleotide + Diphosphate  (cytosol)
   Genes: k141_1033_2 or k141_1307_24

111. PDBL_3
   Dihydroxyacetone phosphate + L-Glutamine + D-Ribulose 5-phosphate => L-Glutamate + 3 H2O + H+ + Phosphate + Pyridoxal 5'-phosphate  (cytosol)
   Genes: k141_1105_121 and k141_1105_122

112. PDBL_4
   Dihydroxyacetone phosphate + L-Glutamine + Alpha-D-Ribose 5-phosphate => L-Glutamate + 3 H2O + H+ + Phosphate + Pyridoxal 5'-phosphate  (cytosol)
   Genes: k141_1105_121 and k141_1105_122

113. O-succinylbenzoate-CoA synthase, EC 4.2.1.113
   2-Succinyl-6-hydroxy-2,4-cyclohexadiene-1-carboxylate => H2O + O-Succinylbenzoate  (cytosol)

114. O-succinylbenzoate-CoA ligase, EC 6.2.1.26
   ATP + Coenzyme A + O-Succinylbenzoate => AMP + Diphosphate + O-Succinylbenzoyl-CoA  (cytosol)
   Genes: k141_2039_2 or k141_973_1

115. Naphthoate synthase, EC 4.1.3.36
   O-Succinylbenzoyl-CoA => Coenzyme A + 1,4-Dihydroxy-2-naphthoate  (cytosol)

116. Pyridoxine 5-phosphate phosphatase, EC 3.1.3.74
   H2O + Pyridoxine 5'-phosphate => Phosphate + Pyridoxine  (cytosol)
   Genes: k141_1484_37

117. Pyridoxine kinase, EC 2.7.1.35
   ATP + Pyridoxine => ADP + H+ + Pyridoxine 5'-phosphate  (cytosol)
   Genes: k141_595_1

Genes: k141_1963_20, k141_1803_252, k141_1969_1, k141_1548_1, k141_1307_26, k141_1307_32, k141_1105_20, k141_1803_13, k141_1582_3, k141_1326_83, k141_1620_2, k141_359_2, k141_1362_2, k141_1996_1, k141_2031_2, k141_1142_2, k141_1557_1, k141_763_1, k141_1149_3, k141_1484_20, k141_1307_58, k141_698_120, k141_1249_2, k141_123_1, k141_1545_16, k141_1803_271, k141_1148_168, k141_1148_169, k141_1326_49, k141_1326_6, k141_1469_1, k141_1469_2, k141_1560_2, k141_98_45, k141_1326_66, k141_1326_67, k141_1491_3, k141_1844_110, k141_220_2, k141_1110_38, k141_1148_144, k141_1105_89, k141_1148_38, k141_1698_7, k141_350_1, k141_2053_1, k141_24_14, k141_613_1, k141_24_41, k141_1318_3, k141_1623_3, k141_305_2, k141_1326_22, k141_1844_109, k141_1215_1, k141_1803_125, k141_615_4, k141_1803_173, k141_1307_56, k141_1873_3, k141_698_156, k141_1326_92, k141_722_2, k141_1148_206, k141_186_3, k141_90_3, k141_1828_6, k141_722_1, k141_1105_165, k141_1803_50, k141_439_1, k141_1623_5, k141_706_1, k141_1803_217, k141_853_1, k141_1125_3, k141_1844_139, k141_698_100, k141_1590_1, k141_1628_1, k141_1680_10, k141_1680_11, k141_722_4, k141_1038_1, k141_1680_9, k141_595_1, k141_1326_8, k141_151_3, k141_1307_67, k141_1105_24, k141_1148_111, k141_1110_44, k141_1803_48, k141_1803_43, k141_151_2, k141_1105_163, k141_1875_7, k141_1787_5, k141_186_2, k141_1033_2, k141_1307_24, k141_1307_68, k141_1307_25, k141_1564_2, k141_954_5, k141_1537_2, k141_24_19, k141_230_3, k141_151_1, k141_1105_121, k141_1105_122, k141_1484_37, k141_129_90, k141_1620_1, k141_186_18, k141_1572_11, k141_1307_28, k141_575_24, k141_1603_1, k141_722_6, k141_263_3, k141_575_25, k141_1828_3, k141_1148_33, k141_411_3, k141_722_5, k141_722_7, k141_2039_2, k141_973_1, k141_698_13, k141_1105_15, k141_1572_28, k141_698_34, k141_698_35, k141_948_2, k141_128_1, k141_445_2, k141_1756_1